1122984.13 (emmamglass/PATHGENN): Methane metabolism
Organism: Prevotella intermedia ATCC 25611 = DSM 20706
7 reactions and 7 genes.
The model file names no subsystems; reactions are grouped by the subsystem or pathway that their identifiers have in BiGG, VMH, KEGG or MetaCyc, so a group may be only a fragment of its pathway.
Gene identifiers with a prefix, such as pit:PIN17_A1057, appear to be sequence matches in KEGG and can belong to other species.

1. Fructose-Bisphosphate Aldolase, Putative (rxn31335_c), EC 4.1.2.13
   Glycerone-phosphate + Glyceraldehyde3-phosphate <-> D-fructose-1,6-bisphosphate  (cytosol)
   Genes: pit:PIN17_A1057

2. Phosphofructokinase (rxn34257_c), EC 2.7.1.11
   ATP + D-fructose-6-phosphate <-> ADP + H+ + D-fructose-1,6-bisphosphate  (cytosol)
   Genes: pit:PIN17_A1726

3. Fructose-1,6-Bisphosphatase, Putative / D-Fructose-1,6-Bisphosphate 1-Phosphohydrolase, Putative / Fbpase, Putative (rxn31218_c), EC 3.1.3.11
   H2O + D-fructose-1,6-bisphosphate <-> Phosphate + D-fructose-6-phosphate  (cytosol)
   Genes: pit:PIN17_A1494

4. rxn07849 (rxn07849_c), EC 1.2.99.5
   Formylmethanofuran + H2O <-> Methanofuran + Formate  (cytosol)
   Genes: afg:AFULGI_00004370

5. Hydrogen:Coenzyme F420 Oxidoreductase (rxn06299_c), EC 1.12.98.1
   Coenzyme F420 + H+ + H2 <-> Reduced coenzyme F420  (cytosol)
   Genes: rop:ROP_54820

6. carbon-monoxide,water:ferredoxin oxidoreductase (rxn33380_c), EC 1.2.7.4
   CO2 + 3 H+ + Reducedferredoxin <-> H2O + CO + Oxidizedferredoxin  (cytosol)
   Genes: sult:FA592_03285

7. 5,10-methylenetetrahydromethanopterin:glycine hydroxymethyltransferase (rxn15964_c), EC 2.1.2.-, 2.1.2.1
   H4MPT + L-Serine <-> 5,10-Methylenetetrahydromethanopterin + H2O + Glycine  (cytosol)
   Genes: pit:PIN17_0073